Path2Models BMID000000140507: Tryptophan metabolism
Organism: Listeria monocytogenes serotype 4b (strain F2365)
2 reactions and 2 genes.
The model assigns no subsystems; reactions are grouped by the KEGG pathway of their KEGG reaction, so a group may be only a fragment of its pathway. Arrows are two-way because the pipeline did not curate directions.

1. Acetyl-CoA:acetyl-CoA C-acetyltransferase (MNXR341_i), EC 2.3.1.16, 2.3.1.9
   CoA + acetoacetyl-CoA(4-) <=> 2 acetyl-CoA(4-)  (intracellular)
   Genes: LMOf2365_1433

2. R02670 (MNXR46091_i), EC 1.11.1.21, 1.11.1.6
   2 H(+) + 2 hydrogen peroxide + 2 superoxide + Cinnavalininate <=> 2 3-hydroxyanthranilate + 4 dioxygen  (intracellular)
   Genes: LMOf2365_2776